SRR9220223.asm1 (Gibbons-Lab/2021_microbiome_course_data): Selenoamino acid metabolism
Organism: an organism or community that the file does not name
4 reactions and 6 genes.
The model file names no subsystems; reactions are grouped by the subsystem or pathway that their identifiers have in BiGG, VMH, KEGG or MetaCyc, so a group may be only a fragment of its pathway.

1. Selenate adenylyltransferase, EC 2.7.7.4
   ATP + H+ + Selenate => Adenylylselenate + Diphosphate  (cytosol)
   Genes: k141_66_96 or (k141_66_97 and k141_66_98)

2. Adenylyl-selenate kinase, EC 2.7.1.25
   Adenylylselenate + ATP => 3'-Phosphoadenylylselenate + ADP + H+  (cytosol)
   Genes: k141_66_96 or (k141_66_97 and k141_66_98)

3. O3-Acetyl-L-serine acetate-lyase (adding hydrogen sulfide), cytosol, EC 2.5.1.47
   O-Acetyl-L-serine + Selenide => Acetate + Selenocysteine  (cytosol)
   Genes: k141_87_12 or k141_87_18

4. Selenocysteine lyase (nadph)
   Nicotinamide adenine dinucleotide phosphate - reduced + Selenocysteine => L-Alanine + Nicotinamide adenine dinucleotide phosphate + Selenide  (cytosol)
   Genes: k141_295_16